iCN718 strain model 470.1866: genome-scale metabolic model of Acinetobacter baumannii strain 470.1866
A strain model derived from iCN718 by gene presence; gene names are those of the reference strain.

The model has 1010 reactions, 888 metabolites and 690 genes. Metabolites by compartment: cytosol 767, extracellular space 119, periplasm 1, endoplasmic reticulum 1.

Subsystems (reactions, genes):
- Extracellular exchange: 119, 0
- Reactions with no subsystem: 67, 29
- Purine metabolism: 41, 27
- Pyrimidine metabolism: 27, 15
- Phenylalanine, tyrosine and tryptophan biosynthesis: 25, 27
- Glycerophospholipid metabolism: 24, 29
- Glycine, serine and threonine metabolism: 20, 35
- Urea cycle and metabolism of amino groups: 20, 25
- Porphyrin and chlorophyll metabolism: 20, 13
- Pyruvate metabolism: 19, 28
- Arginine and proline metabolism: 18, 13
- Histidine metabolism: 18, 28
- Nicotinate and nicotinamide metabolism: 18, 16
- Glycolysis/ Gluconeogenesis: 17, 30
- Tyrosine metabolism: 17, 38
- Ubiquinone biosynthesis: 16, 8
- Butanoate metabolism: 15, 39
- Valine, leucine and isoleucine biosynthesis: 14, 15
- Purine metabolism (De novo): 14, 15
- Valine, leucine and isoleucine degradation: 14, 27
- Folate biosynthesis: 14, 16
- Nitrogen metabolism: 13, 15
- Lipopolysaccharide biosynthesis: 13, 13
- Cysteine metabolism: 12, 10
- TCA cycle: 11, 17
- Pentose phosphate pathway: 11, 11
- Methionine metabolism: 11, 11
- Lysine biosynthesis: 11, 14
- Phenylalanine metabolism: 11, 27
- Tryptophan metabolism: 11, 18
- Peptidoglycan biosynthesis: 11, 9
- Vitamin B6 metabolism: 11, 7
- Pantothenate and CoA biosynthesis: 11, 10
- Propanoate metabolism: 10, 23
- Biosynthesis of steroids: 10, 7
- Riboflavin metabolism: 10, 8
- Aminosugars metabolism: 9, 7
- Glyoxylate and dicarboxylate metabolism: 9, 10
- Fatty acid metabolism: 9, 15
- Thiamine metabolism: 9, 8
- One carbon pool by folate: 9, 7
- Pyrimidine metabolism (De novo): 8, 7
- Intracellular demand: 8, 0
- Oxidative phosphorylation: 7, 30
- Glycerolipid metabolism: 7, 10
- Glutamate metabolism: 7, 13
- Alanine and aspartate metabolism: 7, 9
- Selenoamino acid metabolism: 7, 8
- Fructose and mannose metabolism: 6, 14
- Sulfur metabolism: 6, 6
- Biotin metabolism: 6, 5
- Nucleotide sugars metabolism: 5, 1
- beta-Alanine metabolism: 5, 7
- Glutathione metabolism: 5, 8
- Lysine degradation: 5, 4
- Fatty acid biosynthesis: 4, 16
- Starch and sucrose metabolism: 3, 2
- Aminophosphonate metabolism: 3, 5
- FUM transport: 3, 3
- ALA transport: 3, 1
- ARG transport: 3, 1
- ASN transport: 3, 0
- GLN transport: 3, 0
- GLU transport: 3, 6
- GLY transport: 3, 0
- PRO transport: 3, 3
- Galactose metabolism: 2, 2
- D-Glutamine and D-glutamate metabolism: 2, 4
- D-Alanine metabolism: 2, 3
- Biomass and maintenance functions: 2, 0
- MAL transport: 2, 2
- SUCC transport: 2, 1
- ASP transport: 2, 5
- CYS transport: 2, 0
- HIS transport: 2, 4
- ILE transport: 2, 1
- LEU transport: 2, 1
- LYS transport: 2, 5
- MET transport: 2, 5
- PHE transport: 2, 4
- SER transport: 2, 0
- THR transport: 2, 0
- TYR transport: 2, 3
- VAL transport: 2, 1
- Cyanoamino acid metabolism: 2, 1
- Transport, Extracellular: 2, 2
- Pentose and glucuronate interconversions: 1, 1
- Ascorbate and aldarate metabolism: 1, 4
- Inositol metabolism: 1, 2
- Taurine and hypotaurine metabolism: 1, 1
- Coenzymes and prosthetic groups: 1, 2
- IMAL transport: 1, 0
- FRU transport: 1, 0
- GLC transport: 1, 0
- GLUC transport: 1, 0
- MLT transport: 1, 0
- MNT transport: 1, 0
- NAGA transport: 1, 0
- SUC transport: 1, 0
- TRE transport: 1, 0
- 2PG transport: 1, 0
- 3PG transport: 1, 0
- AKG transport: 1, 1
- CIT transport: 1, 0
- FORMATE transport: 1, 0
- ICIT transport: 1, 0
- GLYCOLATE transport: 1, 0
- NO3 transport: 1, 4
- PI transport: 1, 1
- SLF transport: 1, 4
- DALA transport: 1, 0
- DGLU transport: 1, 0
- TRP transport: 1, 3
- DSER transport: 1, 0
- ORN transport: 1, 1
- PTRC transport: 1, 0
- SPRMD transport: 1, 0
- UREA transport: 1, 0
- CHOLINE transport: 1, 4
- ADN transport: 1, 0
- CYTD transport: 1, 0
- DA transport: 1, 0
- DC transport: 1, 0
- DG transport: 1, 0
- DT transport: 1, 0
- DU transport: 1, 0
- GSN transport: 1, 0
- URI transport: 1, 0
- CT transport: 1, 2
- XAN transport: 1, 1
- URA transport: 1, 3
- TR transport: 1, 7
- ETHA transport: 1, 0
- BETAINE transport: 1, 1
- BZ transport: 1, 0
- Glycolysis/Gluconeogensis/Butanoate metabolism: 1, 0
- Fatty acid biosynthesis             (nonanoic acid; c9:0): 1, 8
- Fatty acid biosynthesis             (decanoic acid; c10:0): 1, 8
- Fatty acid biosynthesis         (undecanoic acid; c11:0): 1, 8
- Fatty acid biosynthesis         (dodecanoic acid; c12:0): 1, 8
- Fatty acid biosynthesis           (tridecanoic acid; c13:0): 1, 8
- Fatty acid biosynthesis       (tetradecanoic acid; c14:0): 1, 8
- Fatty acid biosynthesis     (pentadecanoic acid; c15:0): 1, 8
- Fatty acid biosynthesis     (pentadecenoic acid; c15:1): 1, 8
- Fatty acid biosynthesis      (hexadecanoic acid; c16:0): 1, 8
- Fatty acid biosynthesis      (hexadecenoic acid; c16:1): 1, 8
- Fatty acid biosynthesis     (heptadecanoic acid; c17:0): 1, 8
- Fatty acid biosynthesis     (heptadecenoic acid; c17:1): 1, 8
- Fatty acid biosynthesis      (octadecanoic acid; c18:0): 1, 8
- Fatty acid biosynthesis      (octadecenoic acid; c18:1): 1, 8
- Fatty acid biosynthesis     (nonadecanoic acid; c19:0): 1, 8
- Fatty acid biosynthesis     (nonadecenoic acid; c19:1): 1, 8
- Fatty acid biosynthesis          (eicosanoic acid; c20:0): 1, 8
- Fatty acid metabolism           (decanoic acid; c10:0): 1, 21
- Fatty acid metabolism           (dodecanoic acid; c12:0): 1, 21
- Fatty acid metabolism        (tetradecanoic acid; c14:0): 1, 21
- Fatty acid metabolism      (pentadecanoic acid; c15:0): 1, 21
- Fatty acid metabolism       (hexadecanoic acid; c16:0): 1, 21
- Fatty acid metabolism       (hexadecenoic acid; c16:1): 1, 21
- Fatty acid metabolism       (heptadecanoic acid; c17:0): 1, 21
- Fatty acid metabolism       (heptadecenoic acid; c17:1): 1, 21
- Fatty acid metabolism        (octadecanoic acid; c18:0): 1, 21
- Fatty acid metabolism        (octadecenoic acid; c18:1): 1, 21
- Intracellular source/sink: 1, 0

Biomass reaction BIOMASS__3: 46 ATP C10H12N5O13P3 + 0.03 Cav c + 0.02 Lipids c + 0.005 Lps c + 0.027 Peptido + 0.04 Phospholipid c + 0.6 protein + 0.19 RNA c => 46 ADP C10H12N5O10P2 + Biomass: total + 46 Phosphate